Model Exported from COBRA Toolbox (emilpaulitz/PCM): MetaCyc:traumatin and (Z)-3-hexen-1-yl acetate biosynthesis
Organism: an organism or community that the file does not name
3 reactions and 3 genes.

- O2, oxygen [chloroplast] + [FA0101] FA 18:3(9Z,12Z,15Z) [chloroplastMembrane] + 0.381259 prot_G00088 [chloroplast] -> [FA0200] FA 18:3;O2 [(9Z,11E,15Z)-(13S)-Hydroperoxyoctadeca-9,11,15-trienoate] [chloroplastMembrane]. 13-lipoperoxidase (EC 1.13.11.12), encoded by ATSus_1_1G59870.
- O2, oxygen [chloroplast] + [FA0101] FA 18:3(9Z,12Z,15Z) [chloroplastMembrane] + 0.382361 prot_G00305 [chloroplast] -> [FA0200] FA 18:3;O2 [(9Z,11E,15Z)-(13S)-Hydroperoxyoctadeca-9,11,15-trienoate] [chloroplastMembrane]. 13-lipoperoxidase (EC 1.13.11.12), encoded by ATSus_1_1G64480.
- O2, oxygen [chloroplast] + [FA0101] FA 18:3(9Z,12Z,15Z) [chloroplastMembrane] + 0.372209 prot_G00950 [chloroplast] -> [FA0200] FA 18:3;O2 [(9Z,11E,15Z)-(13S)-Hydroperoxyoctadeca-9,11,15-trienoate] [chloroplastMembrane]. 13-lipoperoxidase (EC 1.13.11.12), encoded by ATSus_1_3G41640.